A KEGG organism pathway
Organism: Salmonella enterica subsp. enterica serovar Typhimurium ST4/74 (Prokaryotes > Bacteria > Enterobacteria > Salmonella)
Derived from the reference map by orthology, which does not show that the pathway is active here.

Genes:
* rnc (STM474_2686): ribonuclease III [K03685; EC 3.1.26.3]
* orn (STM474_4547): oligoribonuclease [K13288; EC 3.1.-.-]

The pathway described above: Ribosome biogenesis in eukaryotes - Salmonella enterica subsp. enterica serovar Typhimurium ST4/74
KEGG pathway seb03008
Class: Genetic Information Processing > Translation
